A KEGG organism pathway
Organism: Escherichia coli clone D i14 (Prokaryotes > Bacteria > Enterobacteria > Escherichia)
Genes are placed on KEGG's reference pathway by orthology. The organism may not use every step.

[Interactions and regulation (reference wiring, genes placed by orthology)]
Orthophosphate is linked to phoR (relation type not given).
phoR activates phoB by phosphorylation.
phoB induces expression of phoA.
Nitrate/Nitrite is linked to narX and narQ (relation type not given).
narX activates narL by phosphorylation.
narL represses expression of frdA, frdB, frdC and frdD.
narL induces expression of narG/narZ, narH/narY, narJ/narW, narI/narV, fdnH and fdnI.
narQ activates narP and narL by phosphorylation.
narP induces expression of fdnH and fdnI.
Magnesium cation is linked to phoQ (relation type not given).
phoQ activates phoP by phosphorylation.
Polymyxin B is linked to phoQ (relation type not given).
Potassium cation is linked to envZ (relation type not given).
envZ activates ompR by phosphorylation.
ompR induces expression of ompC and ompF/i14_2196 [ompF].
D-Glucose 6-phosphate is linked to uhpC (relation type not given).
uhpC activates uhpB.
uhpB activates uhpA by phosphorylation.
uhpA induces expression of uhpT.
rstB activates rstA by phosphorylation.
cpxA activates cpxR by phosphorylation.
cpxR induces expression of htrA and yqjB.
yqjB activates envZ.
creC activates creB by phosphorylation.
D-Glucose is linked to the complex of rcsC + rcsF (relation type not given).
The complex of rcsC + rcsF activates yojN by phosphorylation.
yojN activates the complex of rcsA + rcsB/i14_0344 [rcsB] by phosphorylation.
sdiA activates uvrY.
csrA induces expression of barA.
barA activates uvrY by phosphorylation.
Fe3+ is linked to basS (relation type not given).
basS activates basR by phosphorylation.
basR induces expression of yfbE.
Copper is linked to cusS (relation type not given).
cusS activates cusR by phosphorylation.
cusR induces expression of cusC, cusX, cusB and cusA.
baeS activates baeR by phosphorylation.
baeR induces expression of yegB and acrD.
baeR represses expression of yegM, yegN and yegO.
evgS activates evgA by phosphorylation.
evgA represses expression of emrK and emrY.
evgA induces expression of i14_1751 [safA].
i14_1751 [safA] activates phoQ.
Trimethylamine N-oxide is linked to torS (relation type not given).
torS activates torR by phosphorylation.
torR induces expression of torC, torA and torD.
L-Noradrenaline/L-Adrenaline activates ygiY.
ygiY activates ygiX by phosphorylation.
ygiX induces expression of fliC, fliA, motA, flhD and flhC.
Potassium cation activates kdpD.
kdpD activates kdpE by phosphorylation.
kdpE induces expression of kdpA, kdpB, kdpC and i14_0755 [kdpF].
Ubiquinone/Menaquinone/2-Demethylmenaquinone inhibits arcB.
arcB activates arcA by phosphorylation.
glnD activates glnB.
glnB activates glnL.
glnL activates glnG by phosphorylation.
glnG induces expression of glnA.
Acetoacetate is linked to atoS (relation type not given).
atoS activates atoC by phosphorylation.
atoC induces expression of atoD, atoA, atoE and atoB/yqeF.
Zinc cation/Lead is linked to hydH (relation type not given).
hydH activates hydG by phosphorylation.
hydG induces expression of zraP.
Nitrogen is linked to glnL (relation type not given).
Succinate/(S)-Malate/L-Aspartate is linked to i14_4626 [dctB] (relation type not given).
i14_4626 [dctB] activates i14_4625 [dctD] by phosphorylation.
i14_4625 [dctD] induces expression of dctA.
L-Noradrenaline/L-Adrenaline is linked to ygiY (relation type not given).
ygiY indirectly activates yfhK.
yfhK activates the complex of yfhA + rpoN by phosphorylation.
The complex of cheA + aer/tsr/tar + cheW activates cheY and cheB by phosphorylation.
cheB inhibits aer/tsr/tar by demethylation.
cheR activates aer/tsr/tar by methylation.
Citrate is linked to citA (relation type not given).
citA activates dpiA by phosphorylation.
dpiA induces expression of citC, citE, citF, citX, citG and ybdS.
Fumarate is linked to yjdH (relation type not given).
yjdH activates yjdG by phosphorylation.
yjdG induces expression of dcuB.
Pyruvate activates yehU.
yehU activates yehT by phosphorylation.
yehT induces expression of yjiY.
Pyruvate activates ypdA.
ypdA activates ypdB by phosphorylation.
ypdB induces expression of yhjX.
flgM inhibits fliA.

[Genes]
phoR (i14_0491): phosphate regulon sensor protein [K07636; EC 2.7.13.3]
phoB (i14_0490): transcriptional regulator PhoB [K07657]
phoA (i14_0472): alkaline phosphatase [K01077; EC 3.1.3.1]
pstS (i14_4245): phosphate ABC transporter periplasmic [K02040]
phoQ (i14_1351): sensor protein PhoQ [K07637; EC 2.7.13.3]
phoP (i14_1352): DNA-binding transcriptional regulator PhoP [K07660]
envZ (i14_3851): osmolarity sensor protein [K07638; EC 2.7.13.3]
ompR (i14_3852): osmolarity response regulator [K07659]
ompC (i14_2556): outer membrane porin protein C [K09475]
ompF (i14_0980): outer membrane protein F [K09476]
i14_2196: Outer membrane protein N precursor [K09476]
cpxA (i14_4457): two-component sensor protein [K07640; EC 2.7.13.3]
cpxR (i14_4458): DNA-binding transcriptional regulator CpxR [K07662]
yqjB (i14_3545): hypothetical protein [K25864]
rstB (i14_1821): sensor protein RstB [K07639; EC 2.7.13.3]
rstA (i14_1820): DNA-binding transcriptional regulator RstA [K07661]
htrA (i14_0182): serine endoprotease [K04771; EC 3.4.21.107]
creC (i14_4999): sensory histidine kinase CreC [K07641; EC 2.7.13.3]
creB (i14_4998): DNA-binding response regulator CreB [K07663]
baeS (i14_2403): signal transduction histidine-protein kinase [K07642; EC 2.7.13.3]
baeR (i14_2404): DNA-binding transcriptional regulator BaeR [K07664]
yegM (i14_2399): multidrug efflux system subunit MdtA [K07799]
yegN (i14_2400): multidrug efflux system subunit MdtB [K07788]
yegO (i14_2401): multidrug efflux system subunit MdtC [K07789]
yegB (i14_2402): multidrug efflux system protein MdtE [K18326]
acrD (i14_2792): aminoglycoside/multidrug efflux system [K18324]
basS (i14_4702): sensor protein BasS/PmrB [K07643; EC 2.7.13.3]
basR (i14_4703): DNA-binding transcriptional regulator BasR [K07771]
yfbE (i14_2594): UDP-L-Ara4O C-4 transaminase [K07806; EC 2.6.1.87]
cusS (i14_0630): sensor kinase CusS [K07644; EC 2.7.13.3]
cusR (i14_0631): DNA-binding transcriptional activator CusR [K07665]
cusC (i14_0632): copper/silver efflux system outer membrane [K07796]
cusX (i14_0633): periplasmic copper-binding protein [K07810]
cusB (i14_0634): copper/silver efflux system membrane fusion [K07798]
cusA (i14_0635): putative cation efflux system protein cusA [K07787]
ygiY (i14_3457): sensor protein QseC [K07645; EC 2.7.13.3]
ygiX (i14_3456): DNA-binding transcriptional regulator QseB [K07666]
flhD (i14_2125): transcriptional activator FlhD [K02403]
flhC (i14_2124): transcriptional activator FlhC [K02402]
fliC (i14_2154): flagellin [K02406]
fliA (i14_2152): flagellar biosynthesis sigma factor [K02405]
motA (i14_2123): flagellar motor protein MotA [K02556]
kdpD (i14_0751): sensor protein KdpD [K07646; EC 2.7.13.3]
kdpE (i14_0750): DNA-binding transcriptional activator KdpE [K07667]
kdpA (i14_0754): potassium-transporting ATPase subunit A [K01546]
kdpB (i14_0753): potassium-transporting ATPase subunit B [K01547; EC 7.2.2.6]
kdpC (i14_0752): potassium-transporting ATPase subunit C [K01548]
i14_0755: hypothetical protein [K01545]
torS (i14_1031): hybrid sensory histidine kinase TorS [K07647; EC 2.7.13.3]
torR (i14_1033): DNA-binding transcriptional regulator TorR [K07772]
torC (i14_1034): cytochrome c-type protein torC [K03532]
torA (i14_1035): trimethylamine-N-oxide reductase 1 precursor [K07811; EC 1.7.2.3]
torD (i14_1036): chaperone protein TorD [K03533]
arcB (i14_3654): aerobic respiration control sensor protein ArcB [K07648; EC 2.7.13.3]
arcA (i14_5001): two-component response regulator [K07773]
i14_4368: hypothetical protein [K07793]
i14_4369: hypothetical protein [K07794]
i14_4370: hypothetical protein [K07795]
yfgE (i14_4217): DNA replication initiation factor [K02313]
fepA (i14_0644): outer membrane receptor FepA [K19611]
iroN (i14_1144): outer membrane receptor FepA [K19611]
citA (i14_0678): sensor kinase dpiB [K07700; EC 2.7.13.3]
dpiA (i14_0679): two-component response regulator DpiA [K07702]
citC (i14_0677): [citrate [pro-3S]-lyase] ligase [K01910; EC 6.2.1.22]
citE (i14_0676): citrate lyase beta chain [K01644; EC 4.1.3.34]
citF (i14_0675): citrate lyase alpha chain [K01643; EC 2.8.3.10]
citX (i14_0674): apo-citrate lyase phosphoribosyl-dephospho-CoA transferase [K05964; EC 2.7.7.61]
citG (i14_0673): triphosphoribosyl-dephospho-CoA synthase [K05966; EC 2.4.2.52]
ybdS (i14_0672): citrate transporter [K09477]
yjdH (i14_4716): sensory histidine kinase DcuS [K07701; EC 2.7.13.3]
yjdG (i14_4715): DNA-binding transcriptional activator DcuR [K07703]
dcuB (i14_4713): anaerobic C4-dicarboxylate transporter [K07792]
sfcA (i14_1735): malate dehydrogenase [K00027; EC 1.1.1.38]
yehU (i14_2454): hypothetical protein [K27882; EC 2.7.13.3]
yehT (i14_2453): putative two-component response-regulator [K27883]
yjiY (i14_4946): hypothetical protein [K23676]
ypdA (i14_2716): hypothetical protein [K27884; EC 2.7.13.3]
ypdB (i14_2717): hypothetical protein [K27885]
yhjX (i14_4033): hypothetical protein [K08177]
narX (i14_1512): nitrate/nitrite sensor protein NarX [K07673; EC 2.7.13.3]
narL (i14_1511): transcriptional regulator NarL [K07684]
narQ (i14_2791): nitrate/nitrite sensor protein NarQ [K07674; EC 2.7.13.3]
narP (i14_2531): transcriptional regulator NarP [K07685]
narG (i14_1515): respiratory nitrate reductase 1 alpha chain [K00370; EC 1.7.5.1, 1.7.99.-]
narZ (i14_1726): respiratory nitrate reductase 2 alpha chain [K00370; EC 1.7.5.1, 1.7.99.-]
narH (i14_1516): respiratory nitrate reductase 1 beta chain [K00371; EC 1.7.5.1, 1.7.99.-]
narY (i14_1725): respiratory nitrate reductase 2 beta chain [K00371; EC 1.7.5.1, 1.7.99.-]
narI (i14_1518): respiratory nitrate reductase 1 gamma chain [K00374; EC 1.7.5.1, 1.7.99.-]
narV (i14_1723): respiratory nitrate reductase 2 gamma chain [K00374; EC 1.7.5.1, 1.7.99.-]
narJ (i14_1517): respiratory nitrate reductase 1 delta chain [K00373]
narW (i14_1724): respiratory nitrate reductase 2 delta chain [K00373]
fdnH (i14_1730): formate dehydrogenase-N beta subunit [K08349]
fdnI (i14_1731): formate dehydrogenase-N subunit gamma [K08350]
frdA (i14_4750): fumarate reductase flavoprotein subunit [K00244; EC 1.3.5.1]
frdB (i14_4749): fumarate reductase iron-sulfur subunit [K00245; EC 1.3.5.1]
frdC (i14_4748): fumarate reductase subunit C [K00246]
frdD (i14_4747): fumarate reductase subunit D [K00247]
uhpC (i14_4183): regulatory protein UhpC [K07783]
uhpB (i14_4184): sensory histidine kinase UhpB [K07675; EC 2.7.13.3]
uhpA (i14_4185): DNA-binding transcriptional activator UhpA [K07686]
uhpT (i14_4182): sugar phosphate antiporter [K07784]
rcsF (i14_0219): outer membrane lipoprotein [K06080]
rcsC (i14_2559): hybrid sensory kinase in two-component [K07677; EC 2.7.13.3]
yojN (i14_2557): phosphotransfer intermediate protein [K07676; EC 2.7.13.3]
rcsA (i14_2183): colanic acid capsular biosynthesis activation protein [K07781]
i14_0344: hypothetical protein [K07687]
rcsB (i14_2558): transcriptional regulator RcsB [K07687]
barA (i14_3074): hybrid sensory histidine kinase BarA [K07678; EC 2.7.13.3]
uvrY (i14_2143): response regulator [K07689]
sdiA (i14_2146): DNA-binding transcriptional activator SdiA [K07782]
csrA (i14_2979): carbon storage regulator [K03563]
evgS (i14_2704): hybrid sensory histidine kinase in two-component [K07679; EC 2.7.13.3]
evgA (i14_2703): DNA-binding transcriptional activator EvgA [K07690]
emrK (i14_2702): multidrug resistance protein K [K07797]
emrY (i14_2700): multidrug resistance protein Y [K07786]
i14_1751: hypothetical protein [K23236]
ampC (i14_4746): beta-lactamase [K01467; EC 3.5.2.6]
focC (i14_1134): F1C periplasmic chaperone [K07346]
i14_1757: chaperone protein fimC precursor [K07346]
i14_3880: putative fimbrial chaperone precursor [K07346]
i14_3884: chaperone protein fimC precursor [K07346]
fimC (i14_4913): chaperone protein fimC precursor [K07346]
htrE (i14_0157): putative outer membrane usher protein [K07347]
focD (i14_1135): F1C fimbrial usher [K07347]
i14_1756: Outer membrane usher protein fimD precursor [K07347]
yehB (i14_2436): outer membrane usher protein yehB precursor [K07347]
ycbS (i14_3883): outer membrane usher protein ycbS precursor [K07347]
fimD (i14_4914): Outer membrane usher protein fimD precursor [K07347]
glnD (i14_0186): PII uridylyl-transferase [K00990; EC 2.7.7.59]
glnB (i14_2871): nitrogen regulatory protein P-II 1 [K04751]
glnL (i14_4411): nitrogen regulation protein NR(II) [K07708; EC 2.7.13.3]
glnG (i14_4410): nitrogen regulation protein NR(I) [K07712]
glnA (i14_4412): glutamine synthetase [K01915; EC 6.3.1.2]
hydH (i14_4551): sensor protein ZraS [K07709; EC 2.7.13.3]
hydG (i14_4552): transcriptional regulatory protein ZraR [K07713]
zraP (i14_4549): zinc resistance protein [K07803]
atoS (i14_2560): sensory histidine kinase AtoS [K07710; EC 2.7.13.3]
atoC (i14_2561): acetoacetate metabolism regulatory protein AtoC [K07714]
atoD (i14_2562): acetyl-CoA:acetoacetyl-CoA transferase subunit [K01034; EC 2.8.3.8, 2.8.3.9]
atoA (i14_2563): acetate CoA-transferase beta subunit [K01035; EC 2.8.3.8, 2.8.3.9]
atoE (i14_2564): Short-chain fatty acids transporter [K02106]
atoB (i14_2565): Acetyl-CoA acetyltransferase [K00626; EC 2.3.1.9]
yqeF (i14_3160): acetyl-CoA acetyltransferase [K00626; EC 2.3.1.9]
i14_4626: putative transport sensor protein [K10125; EC 2.7.13.3]
i14_4625: putative c4-dicarboxylate transport [K10126]
dctA (i14_4009): C4-dicarboxylate transporter DctA [K11103]
rpoN (i14_3646): RNA polymerase factor sigma-54 [K03092]
yfhK (i14_2874): putative sensor-like histidine kinase yfhK [K07711; EC 2.7.13.3]
yfhA (i14_2872): hypothetical protein [K07715]
hyaA (i14_1017): hydrogenase-1 small chain precursor [K06282; EC 1.12.99.6]
i14_3425: hydrogenase 2 small subunit [K06282; EC 1.12.99.6]
hyaB (i14_1018): hydrogenase 1 large subunit [K06281; EC 1.12.99.6]
hybC (i14_3422): hydrogenase 2 large subunit [K06281; EC 1.12.99.6]
hyaC (i14_1019): hydrogenase 1 b-type cytochrome subunit [K03620]
cheR (i14_2116): chemotaxis methyltransferase CheR [K00575; EC 2.1.1.80]
tsr (i14_4947): methyl-accepting chemotaxis protein I [K05874]
tar (i14_2119): methyl-accepting chemotaxis protein II [K05875]
aer (i14_3519): aerotaxis receptor [K03776]
cheW (i14_2120): purine-binding chemotaxis protein [K03408]
cheA (i14_2121): chemotaxis protein CheA [K03407; EC 2.7.13.3]
cheY (i14_2114): chemotaxis regulatory protein CheY [K03413]
cheB (i14_2115): chemotaxis-specific methylesterase [K03412; EC 3.1.1.61, 3.5.1.44]
i14_3446: putative c4-dicarboxylate transport system [K11688]
yiaO (i14_4068): ABC transporter periplasmic-binding protein [K11688]
i14_4950: putative C4-dicarboxylate-binding periplasmic [K11688]
i14_3447: hypothetical protein [K11689]
yiaM (i14_4066): 2,3-diketo-L-gulonate TRAP transporter [K11689]
i14_4949: hypothetical protein [K11689]
ygiK (i14_3448): c4-dicarboxylate permease [K11690]
yiaN (i14_4067): hypothetical protein [K11690]
i14_4948: hypothetical protein [K11690]
gltL (i14_0705): glutamate/aspartate transport ATP-binding component [K10004; EC 7.4.2.1]
gltK (i14_0706): glutamate/aspartate transport system permease component [K10002]
gltJ (i14_0707): glutamate/aspartate transport system permease component [K10003]
ybeJ (i14_0708): glutamate and aspartate transporter subunit [K10001]
crp (i14_3804): cAMP-regulatory protein [K10914]
ybaS (i14_0581): glutaminase [K01425; EC 3.5.1.2]
yneH (i14_1768): glutaminase [K01425; EC 3.5.1.2]
cydA (i14_0781): cytochrome D ubiquinol oxidase subunit I [K00425; EC 7.1.1.7]
appC (i14_1023): cytochrome bd-II oxidase subunit I [K00425; EC 7.1.1.7]
cydB (i14_0782): cytochrome D ubiquinol oxidase subunit II [K00426; EC 7.1.1.7]
appB (i14_1024): cytochrome bd-II oxidase subunit II [K00426; EC 7.1.1.7]
i14_0783: hypothetical protein [K00424; EC 7.1.1.7]
tolC (i14_3475): outer membrane channel protein [K12340]
i14_2387: hypothetical protein [K01991]
i14_2386: hypothetical protein [K25307; EC 3.1.3.48]
i14_2385: tyrosine kinase [K16692; EC 2.7.10.3]
wecB (i14_4299): UDP-N-acetylglucosamine 2-epimerase [K01791; EC 5.1.3.14]
wecC (i14_4300): UDP-N-acetyl-D-mannosamine dehydrogenase [K02472; EC 1.1.1.336]
ybhC (i14_0816): putative pectinesterase [K01051; EC 3.1.1.11]
flgM (i14_1224): anti-sigma28 factor FlgM [K02398]

This pathway is Two-component system - Escherichia coli clone D i14.
KEGG pathway elc02020
Class: Environmental Information Processing > Signal transduction
